ceramide and sphingolipid recycling and degradation (yeast) in an organism or community that the file does not name
Subsystem of LPlantarum (Anna-cell/mimeco), a genome-scale metabolic model of an organism or community that the file does not name. It holds 56 reactions and 2 genes.

1. 2,5-dioxopentanoate:NADP+ 5-oxidoreductase (rxn00196_c0), EC 1.2.1.3, 1.1.1.70
   H2O + NADP + 2,5-Dioxopentanoate ⇌ 2 H+ + NADPH + 2-Oxoglutarate  (cytosol)
   Genes: WP_003642338.1 or WP_022638376.1
   KEGG R00264; MetaNetX MNXR106443

2. Acetaldehyde:NAD+ oxidoreductase (rxn00506_c0), EC 1.2.1.3, 1.1.1.70
   H2O + NAD + Acetaldehyde → 2 H+ + NADH + Acetate  (cytosol)
   Genes: WP_003642338.1 or WP_022638376.1
   KEGG R00710; MetaNetX MNXR95749

3. 3-aminopropanal:NAD+ oxidoreductase (rxn00653_c0), EC 1.2.1.3, 1.1.1.70
   2 H+ + NADH + beta-Alanine ⇌ H2O + NAD + 3-Aminopropanal  (cytosol)
   Genes: WP_003642338.1 or WP_022638376.1
   KEGG R00904; MetaNetX MNXR95748

4. Butanoate:CoA ligase (AMP-forming) (rxn00873_c0), EC 6.2.1.3
   ATP + CoA + Butyrate → PPi + H+ + AMP + Butyryl-CoA  (cytosol)
   KEGG R01176; MetaNetX MNXR106852

5. Palmitate:CoA ligase (AMP-forming) (rxn00947_c0), EC 6.2.1.3
   ATP + CoA + Palmitate → PPi + H+ + AMP + Palmitoyl-CoA  (cytosol)
   KEGG R01280; MetaNetX MNXR99153

6. D-Glyceraldehyde:NAD+ oxidoreductase (rxn01286_c0), EC 1.2.1.3, 1.1.1.70
   H2O + NAD + D-Glyceraldehyde → 2 H+ + NADH + Glycerate  (cytosol)
   Genes: WP_022638376.1
   KEGG R01752; MetaNetX MNXR100310

7. 4-Aminobutyraldehyde:NAD+ oxidoreductase (rxn01459_c0), EC 1.2.1.3, 1.1.1.70
   H2O + NADP + 4-Aminobutanal → 2 H+ + NADPH + GABA  (cytosol)
   Genes: WP_022638376.1
   KEGG R01986; MetaNetX MNXR94991

8. 4-aminobutanal:NAD+ 1-oxidoreductase (rxn01851_c0), EC 1.2.1.3, 1.1.1.70
   H2O + NAD + 4-Aminobutanal → 2 H+ + NADH + GABA  (cytosol)
   Genes: WP_003642338.1 or WP_022638376.1
   KEGG R02549; MetaNetX MNXR95191

9. Indole-3-acetaldehyde:NAD+ oxidoreductase (rxn01937_c0), EC 1.2.1.3, 1.1.1.70
   H2O + NAD + Indoleacetaldehyde ⇌ 2 H+ + NADH + Indoleacetate  (cytosol)
   Genes: WP_022638376.1
   KEGG R02678; MetaNetX MNXR95744

10. 2-Propyn-1-al:NAD+ oxidoreductase (rxn02106_c0), EC 1.2.1.3, 1.1.1.70
   H2O + NAD + 2-Propyn-1-al ⇌ 2 H+ + NADH + Propynoate  (cytosol)
   Genes: WP_022638376.1
   KEGG R02940; MetaNetX MNXR107839

11. D-Glucuronolactone:NAD+ oxidoreductase (rxn02122_c0), EC 1.2.1.3, 1.1.1.70
   2 H2O + NAD + Glucurone → 3 H+ + NADH + D-Glucarate  (cytosol)
   Genes: WP_022638376.1
   KEGG R02957; MetaNetX MNXR95753

12. 4-Trimethylammoniobutanal:NAD+ 1-oxidoreductase (rxn02350_c0), EC 1.2.1.3, 1.1.1.70
   H2O + NAD + 4-Trimethylammoniobutanal ⇌ 2 H+ + NADH + gamma-butyrobetaine  (cytosol)
   Genes: WP_003642338.1 or WP_022638376.1
   KEGG R03283; MetaNetX MNXR108074

13. 3,4-Dihydroxyphenylacetaldehyde:NAD+ oxidoreductase (rxn02364_c0), EC 1.2.1.3, 1.1.1.70
   H2O + NAD + Protocatechuatealdehyde ⇌ 2 H+ + NADH + Homoprotocatechuate  (cytosol)
   Genes: WP_022638376.1
   KEGG R03300; MetaNetX MNXR94831

14. (S)-Methylmalonate semialdehyde:NAD+ oxidoreductase (rxn02729_c0), EC 1.2.1.3, 1.1.1.70
   H2O + NAD + 3-Oxo-2-methylpropanoate ⇌ 2 H+ + NADH + Methylmalonate  (cytosol)
   Genes: WP_022638376.1

15. Imidazole acetaldehyde:NAD+ oxidoreductase (rxn02853_c0), EC 1.2.1.3, 1.1.1.70
   H2O + NAD + Imidazole acetaldehyde ⇌ 2 H+ + NADH + 4-Imidazoleacetate  (cytosol)
   Genes: WP_022638376.1
   KEGG R04065; MetaNetX MNXR95745

16. 3alpha,7alpha-Dihydroxy-5beta-cholestan-26-al:NAD+ oxidoreductase (rxn03106_c0), EC 1.2.1.3, 1.1.1.70
   H2O + NAD + 3alpha,7alpha-Dihydroxy-5beta-cholestan-26-al ⇌ 2 H+ + NADH + 3alpha,7alpha-Dihydroxy-5beta-cholestanate  (cytosol)
   Genes: WP_022638376.1
   KEGG R04506; MetaNetX MNXR108934

17. 3,4-Dihydroxymandelaldehyde:NAD+ oxidoreductase (rxn03335_c0), EC 1.2.1.3, 1.1.1.70
   H2O + NAD + 3,4-Dihydroxymandelaldehyde ⇌ 2 H+ + NADH + Dihydroxymandelic acid  (cytosol)
   Genes: WP_003642338.1 or WP_022638376.1
   KEGG R04882; MetaNetX MNXR109188

18. 3-Methoxy-4-hydroxyphenylglycolaldehyde:NAD+ oxidoreductase (rxn03343_c0), EC 1.2.1.3, 1.1.1.70
   H2O + NAD + 3-Methoxy-4-hydroxyphenylglycolaldehyde ⇌ 2 H+ + NADH + Vanillylmandelic acid  (cytosol)
   Genes: WP_003642338.1 or WP_022638376.1
   KEGG R04891; MetaNetX MNXR109196

19. 5-Hydroxyindoleacetaldehyde:NAD+ oxidoreductase (rxn03354_c0), EC 1.2.1.3, 1.1.1.70
   H2O + NAD + 5-Hydroxyindoleacetaldehyde ⇌ 2 H+ + NADH + 5-Hydroxyindoleacetate  (cytosol)
   Genes: WP_022638376.1
   KEGG R04903; MetaNetX MNXR109205

20. N4-Acetylaminobutanal:NAD+ oxidoreductase (rxn03423_c0), EC 1.2.1.3, 1.1.1.70
   H2O + NAD + N4-Acetylaminobutanal ⇌ 2 H+ + NADH + 4-Acetamidobutanoate  (cytosol)
   Genes: WP_022638376.1
   KEGG R05050; MetaNetX MNXR101805

21. Chloroacetaldehyde:NAD+ oxidoreductase (rxn03598_c0), EC 1.2.1.3, 1.1.1.70
   H2O + NAD + 2-Chloroethanal ⇌ 2 H+ + NADH + Chloroacetic acid  (cytosol)
   Genes: WP_022638376.1
   KEGG R05286; MetaNetX MNXR109457

22. Aldehyde:NAD+ oxidoreductase (rxn04234_c0), EC 1.2.1.3, 1.1.1.70
   H2O + NAD + Perillaldehyde ⇌ 2 H+ + NADH + Perillic acid  (cytosol)
   Genes: WP_022638376.1
   KEGG R06366; MetaNetX MNXR110183

23. FACOAL140(ISO) (rxn05247_c0), EC 6.2.1.3
   ATP + CoA + fa1 → PPi + AMP + fa1coa  (cytosol)

24. FACOAL150(anteiso) (rxn05248_c0), EC 6.2.1.3
   ATP + CoA + fa4 → PPi + AMP + fa4coa  (cytosol)

25. FACOAL150(ISO) (rxn05249_c0), EC 6.2.1.3
   ATP + CoA + fa3 → PPi + AMP + fa3coa  (cytosol)

26. FACOAL160(ISO) (rxn05250_c0), EC 6.2.1.3
   ATP + CoA + fa6 → PPi + AMP + fa6coa  (cytosol)

27. FACOAL170(anteiso) (rxn05251_c0), EC 6.2.1.3
   ATP + CoA + fa12 → PPi + AMP + fa12coa  (cytosol)

28. FACOAL170(ISO) (rxn05252_c0), EC 6.2.1.3
   ATP + CoA + fa11 → PPi + AMP + fa11coa  (cytosol)

29. acyl-coenzyme A ligase (rxn05736_c0), EC 6.2.1.3
   ATP + CoA + Myristic acid → PPi + H+ + AMP + Myristoyl-CoA  (cytosol)

30. fatty-acid-CoA ligase (decanoate transport via vectoral Co-A coupling) (rxn08448_c0), EC 6.2.1.3
   ATP [cytosol] + CoA [cytosol] + H+ [extracellular space] + Decanoate [extracellular space] → PPi [cytosol] + 2 H+ [cytosol] + AMP [cytosol] + Decanoyl-CoA [cytosol]

31. fatty-acid-CoA ligase (dodecanoate transport via vectoral Co-A coupling) (rxn08449_c0), EC 6.2.1.3
   ATP [cytosol] + CoA [cytosol] + H+ [extracellular space] + ddca [extracellular space] → PPi [cytosol] + 2 H+ [cytosol] + AMP [cytosol] + Lauroyl-CoA [cytosol]

32. fatty-acid-CoA ligase (tetradecanoate transport via vectoral Co-A coupling) (rxn08450_c0), EC 6.2.1.3
   ATP [cytosol] + CoA [cytosol] + H+ [extracellular space] + Myristic acid [extracellular space] → PPi [cytosol] + 2 H+ [cytosol] + AMP [cytosol] + Myristoyl-CoA [cytosol]

33. fatty-acid-CoA ligase (tetradecenoate transport via vectoral Co-A coupling) (rxn08451_c0), EC 6.2.1.3
   ATP [cytosol] + CoA [cytosol] + H+ [extracellular space] + tetradecenoate [extracellular space] → PPi [cytosol] + H+ [cytosol] + AMP [cytosol] + Tetradecenoyl-CoA [cytosol]

34. fatty-acid-CoA ligase (hexadecanoate transport via vectoral Co-A coupling) (rxn08452_c0), EC 6.2.1.3
   ATP [cytosol] + CoA [cytosol] + H+ [extracellular space] + Palmitate [extracellular space] → PPi [cytosol] + 2 H+ [cytosol] + AMP [cytosol] + Palmitoyl-CoA [cytosol]

35. fatty-acid-CoA ligase (hexadecenoate transport via vectoral Co-A coupling) (rxn08453_c0), EC 6.2.1.3
   ATP [cytosol] + CoA [cytosol] + H+ [extracellular space] + hexadecenoate [extracellular space] → PPi [cytosol] + H+ [cytosol] + AMP [cytosol] + Hexadecenoyl-CoA [cytosol]

36. fatty-acid-CoA ligase (octadecanoate transport via vectoral Co-A coupling) (rxn08454_c0), EC 6.2.1.3
   ATP [cytosol] + CoA [cytosol] + H+ [extracellular space] + ocdca [extracellular space] → PPi [cytosol] + 2 H+ [cytosol] + AMP [cytosol] + strcoa [cytosol]

37. fatty-acid-CoA ligase (octadecenoate transport via vectoral Co-A coupling) (rxn08455_c0), EC 6.2.1.3
   ATP [cytosol] + CoA [cytosol] + H+ [extracellular space] + octadecenoate [extracellular space] → PPi [cytosol] + H+ [cytosol] + AMP [cytosol] + Octadecenoyl-CoA [cytosol]

38. fatty-acid-CoA ligase (hexanoate transport via vectoral Co-A coupling) (rxn08456_c0), EC 6.2.1.3
   ATP [cytosol] + CoA [cytosol] + H+ [extracellular space] + Hexanoate [extracellular space] → PPi [cytosol] + 2 H+ [cytosol] + AMP [cytosol] + Hexanoyl-CoA [cytosol]

39. fatty-acid-CoA ligase (octanoate transport via vectoral Co-A coupling) (rxn08457_c0), EC 6.2.1.3
   ATP [cytosol] + CoA [cytosol] + H+ [extracellular space] + octanoate [extracellular space] → PPi [cytosol] + 2 H+ [cytosol] + AMP [cytosol] + Octanoyl-CoA [cytosol]

40. fatty-acid--CoA ligase (octadecynoate) (rxn09447_c0), EC 6.2.1.3
   ATP + CoA + octadecynoate → PPi + AMP + Octadecynoyl-CoA  (cytosol)

41. acyl-coenzyme A ligase (rxn09449_c0), EC 6.2.1.3
   ATP + CoA + ocdca → PPi + H+ + AMP + strcoa  (cytosol)
   MetaNetX MNXR99164

42. acyl-coenzyme A ligase (rxn09452_c0), EC 6.2.1.3
   ATP + CoA + ddca → PPi + H+ + AMP + Lauroyl-CoA  (cytosol)
   MetaNetX MNXR120051

43. fatty-acid--CoA ligase (decanoate), peroxisomal (rxn09453_c0), EC 6.2.1.3
   ATP + CoA + Decanoate → PPi + H+ + AMP + Decanoyl-CoA  (cytosol)
   MetaNetX MNXR118203

44. 1-octanal dehydrogenase (NAD+) (rxn09975_c0), EC 1.2.1.3, 1.1.1.70
   H2O + NAD + octanal ⇌ 2 H+ + NADH + octanoate  (cytosol)
   Genes: WP_022638376.1
   MetaNetX MNXR95760

45. octanoyl-CoA ligase (rxn09444_c0), EC 6.2.1.3
   ATP + CoA + octanoate → PPi + H+ + AMP + Octanoyl-CoA  (cytosol)
   MetaNetX MNXR99205

46. fatty aldehyde dehydrogenase (rxn19124_c0), EC 1.2.1.3, 1.1.1.70
   H2O + NAD + 1-Octanal ⇌ 2 H+ + NADH + octanoate  (cytosol)
   Genes: WP_022638376.1

47. fatty-acid--CoA ligase (Iso-C16:1) (rxn10019_c0), EC 6.2.1.3
   ATP + CoA + Fatty acid (Iso-C16:1) ⇌ PPi + H+ + AMP + Iso-C16:1 CoA  (cytosol)

48. fatty-acid--CoA ligase (anteiso-C17:1) (rxn10020_c0), EC 6.2.1.3
   ATP + CoA + Fatty acid (Anteiso-C17:1) ⇌ PPi + H+ + AMP + Anteiso-C17:1 CoA  (cytosol)

49. fatty-acid--CoA ligase (Iso-C17:1) (rxn10021_c0), EC 6.2.1.3
   ATP + CoA + Fatty acid (Iso-C17:1) ⇌ PPi + H+ + AMP + Iso-C17:1 CoA  (cytosol)

50. fatty-acid--CoA ligase (Iso-C14:0) (rxn10404_c0), EC 6.2.1.3
   ATP + CoA + fa1 → PPi + AMP + Iso-C14:0 CoA  (cytosol)

51. fatty-acid--CoA ligase (anteiso-C15:0) (rxn10405_c0), EC 6.2.1.3
   ATP + CoA + fa4 → PPi + AMP + Anteiso-C15:0 CoA  (cytosol)

52. fatty-acid--CoA ligase (Iso-C15:0) (rxn10406_c0), EC 6.2.1.3
   ATP + CoA + fa3 → PPi + AMP + Iso-C15:0 CoA  (cytosol)

53. fatty-acid--CoA ligase (Iso-C16:0) (rxn10407_c0), EC 6.2.1.3
   ATP + CoA + fa6 → PPi + AMP + Iso-C16:0 CoA  (cytosol)

54. fatty-acid--CoA ligase (Iso-C17:0) (rxn10409_c0), EC 6.2.1.3
   ATP + CoA + fa11 → PPi + AMP + Iso-C17:0 CoA  (cytosol)

55. acyl coa transferase (c18:1(c9)) (rxn12282_c0), EC 6.2.1.3
   ATP + CoA + Oleate → PPi + H+ + AMP + cis-octadec-9-enoyl-coa  (cytosol)
   MetaNetX MNXR122919

56. 3-Butyn-1-al:NAD+ oxidoreductase (rxn33160_c0), EC 1.2.1.3, 1.1.1.70
   H2O + NAD + 3-Butyn-1-al ⇌ 2 H+ + NADH + 3-Butynoate  (cytosol)
   Genes: WP_022638376.1